One subsystem of AGORA2 Enterococcus faecium UAA947, a genome-scale metabolic model of Enterococcus faecium UAA947, version 2.01: 7 reactions and 4 genes.

reaction | equation | compartment | EC | gene rule | PMID
pyruvatethiamin diphosphate acetaldehydetransferase | H+ + Pyruvate + Thiamine diphosphate → CO2 + Hydroxy ethyl Thiamin diphosphate | cytosol | 2.2.1.6 | U9E_RS10540 or (U9E_RS06480 and U9E_RS06475) | -
Isoleucine Transaminase | 2-Oxoglutarate + L-isoleucine ⇌ 3-methyl-2-oxopentanoate + L-glutamate | cytosol | 2.6.1.42 | 1158541.3.889_18.peg | -
2-oxoisovalerate dehydrogenase (acylating; 3-methyl-2-oxopentanoate) | 3-methyl-2-oxopentanoate + CoA + NAD+ → 2-methylbutanoyl-CoA(4-) + CO2 + NADH | cytosol | 1.2.1.25 | - | -
Leucine Transaminase | 2-Oxoglutarate + L-leucine ⇌ 4-methyl-2-oxopentanoate + L-glutamate | cytosol | 2.6.1.42, 2.6.1.6, 2.6.1.67 | 1158541.3.889_18.peg | -
2-oxoisovalerate dehydrogenase (acylating; 4-methyl-2-oxopentaoate) | 4-methyl-2-oxopentanoate + CoA + NAD+ ⇌ CO2 + Isovaleryl-CoA + NADH | cytosol | 1.2.1.25 | - | -
Valine Transaminase | 2-Oxoglutarate + L-valine ⇌ 3-methyl-2-oxobutanoate + L-glutamate | cytosol | 2.6.1.42, 2.6.1.6 | 1158541.3.889_18.peg | -
Lipoamide synthase | S-Acetyldihydrolipoamide + Thiamine diphosphate → Hydroxy ethyl Thiamin diphosphate + lipoamide | cytosol | 1.2.4.1 | U9E_RS06480 and U9E_RS06475 | -

Subsystem: Valine, leucine, and isoleucine metabolism